Pathway: Tryptophan metabolism - Streptomyces sp. YIM 121038
KEGG pathway styi00380
Organism: Streptomyces sp. YIM 121038 (Prokaryotes > Bacteria > Actinomycetota > Streptomyces)
The steps and any description are KEGG's general ones. This genome's genes are matched to them by orthology.
Class: Metabolism > Amino acid metabolism

Reactions
  L-Tryptophan => L-Formylkynurenine. L-Tryptophan + Oxygen <=> L-Formylkynurenine (R00678, EC 1.13.11.11). Catalysed by tryptophan 2,3-dioxygenase: kynA (C9F11_22340).
  3-Hydroxy-L-kynurenine => 3-Hydroxyanthranilate. 3-Hydroxy-L-kynurenine + H2O <=> 3-Hydroxyanthranilate + L-Alanine (R02668, EC 3.7.1.3). Catalysed by kynureninase: kynU (C9F11_22345).
  Anthranilate => 3-Hydroxyanthranilate. Anthranilate + FADH2 + Oxygen <=> 3-Hydroxyanthranilate + FAD + H2O (R09517, EC 1.14.14.8). Catalysed by anthranilate 3-monooxygenase (FAD) / 4-hydroxyphenylacetate 3-monooxygenase: hpaH (C9F11_36140).
  2-Aminophenol => 2-Aminophenoxazin-3-one. 4 2-Aminophenol + 3 Oxygen <=> 2 2-Aminophenoxazin-3-one + 6 H2O (R00074, EC 1.10.3.4). Catalysed by o-aminophenol oxidase: phsA (C9F11_30910).
  3-Hydroxyanthranilate => Cinnavalininate. 2 3-Hydroxyanthranilate + 4 Oxygen <=> Cinnavalininate + 2 Superoxide + 2 Hydrogen peroxide + 2 H+ (R02670, EC 1.11.1.21, 1.11.1.6). Catalysed by catalase: katA (C9F11_26205), bca1 (C9F11_26915), bca2 (C9F11_31620); catalase-peroxidase: katG (C9F11_35610).
  Indole-3-acetaldehyde => Indole-3-acetate. Indole-3-acetaldehyde + NAD+ + H2O <=> Indole-3-acetate + NADH + H+ (R02678, EC 1.2.1.3). Catalysed by aldehyde dehydrogenase (NAD+): ald1 (C9F11_01205), C9F11_09190, geoB1 (C9F11_13055), yfmT (C9F11_23155), aldA (C9F11_25725), geoB2 (C9F11_36270), alkH (C9F11_38760), ald4 (C9F11_45780).
  (Indol-3-yl)acetamide => Indole-3-acetate. (Indol-3-yl)acetamide + H2O <=> Indole-3-acetate + Ammonia (R03096, EC 3.5.1.4). Catalysed by amidase: nylA1 (C9F11_03355), nylA2 (C9F11_03880), nylA3 (C9F11_04205), aam2 (C9F11_26305), gatA2 (C9F11_34850), gatA4 (C9F11_38775), aam3 (C9F11_39530), amiE (C9F11_41665).
  L-Formylkynurenine => Formylanthranilate. L-Formylkynurenine + H2O <=> Formylanthranilate + L-Alanine (R03936, EC 3.7.1.3). Catalysed by kynureninase: kynU.
  L-Kynurenine => Anthranilate. L-Kynurenine + H2O <=> Anthranilate + L-Alanine (R00987, EC 3.7.1.3). Catalysed by kynureninase: kynU.
  2-Oxoadipate => Glutaryl-CoA. 2-Oxoadipate + CoA + NAD+ <=> Glutaryl-CoA + CO2 + NADH + H+ (R01933, EC 1.2.1.-). Catalysed by dihydrolipoyl dehydrogenase: lpdC (C9F11_05930), pdhD (C9F11_12215).
  Glutaryl-CoA => Crotonoyl-CoA. Glutaryl-CoA + Electron-transferring flavoprotein <=> Crotonoyl-CoA + Reduced electron-transferring flavoprotein + CO2 (R02488, EC 1.3.8.6). Catalysed by glutaryl-CoA dehydrogenase: mmgC4 (C9F11_09500).
  Crotonoyl-CoA => (S)-3-Hydroxybutanoyl-CoA. (S)-3-Hydroxybutanoyl-CoA <=> Crotonoyl-CoA + H2O (R03026, EC 4.2.1.17). Catalysed by enoyl-CoA hydratase: echA2 (C9F11_28280), echA5 (C9F11_36835); 3-hydroxyacyl-CoA dehydrogenase / enoyl-CoA hydratase / 3-hydroxybutyryl-CoA epimerase: fadJ2 (C9F11_33170).
  (S)-3-Hydroxybutanoyl-CoA => Acetoacetyl-CoA. (S)-3-Hydroxybutanoyl-CoA + NAD+ <=> Acetoacetyl-CoA + NADH + H+ (R01975, EC 1.1.1.35). Catalysed by 3-hydroxyacyl-CoA dehydrogenase / enoyl-CoA hydratase / 3-hydroxybutyryl-CoA epimerase: fadJ2.
  Acetoacetyl-CoA => Acetyl-CoA. 2 Acetyl-CoA <=> CoA + Acetoacetyl-CoA (R00238, EC 2.3.1.9). Catalysed by acetyl-CoA C-acetyltransferase: thlA (C9F11_17045), C9F11_27915, fadA2 (C9F11_33165), C9F11_39940.
  5-Hydroxyindoleacetaldehyde => 5-Hydroxyindoleacetate. 5-Hydroxyindoleacetaldehyde + NAD+ + H2O <=> 5-Hydroxyindoleacetate + H+ + NADH (R04903, EC 1.2.1.3). Catalysed by aldehyde dehydrogenase (NAD+): ald1, C9F11_09190, geoB1, yfmT, aldA, geoB2, alkH, ald4.
  Melatonin => 6-Hydroxymelatonin. Melatonin + [Reduced NADPH---hemoprotein reductase] + Oxygen <=> 6-Hydroxymelatonin + [Oxidized NADPH---hemoprotein reductase] + H2O (R03629, EC 1.14.14.1). Catalysed by cytochrome P450 / NADPH-cytochrome P450 reductase: C9F11_40740.
